One subsystem of paralleltestYl (jdtibochab/sensitivityAnalysis), a genome-scale metabolic model of Yarrowia lipolytica CLIB122: 30 reactions and 23 genes.

1. Aminoacetone:oxygen oxidoreductase(deaminating)(flavin-containing)
   H2O + O2 + Aminoacetone => Ammonia + Hydrogen peroxide + Methylglyoxal  (cytosol)

2. aspartate kinase
   ATP + L-Aspartate => ADP + 4-Phospho-L-aspartate  (cytosol)
   Genes: YALI0D11704g

3. aspartate-semialdehyde dehydrogenase
   H+ + Nicotinamide adenine dinucleotide phosphate - reduced + 4-Phospho-L-aspartate => Phosphate + Nicotinamide adenine dinucleotide phosphate + L-Aspartate 4-semialdehyde  (cytosol)
   Genes: YALI0D13596g

4. homoserine dehydrogenase (NADP)
   H+ + Nicotinamide adenine dinucleotide phosphate - reduced + L-Aspartate 4-semialdehyde => Nicotinamide adenine dinucleotide phosphate + L-Homoserine  (cytosol)
   Genes: YALI0D01089g

5. homoserine kinase
   ATP + L-Homoserine => H+ + ADP + O-Phospho-L-homoserine  (cytosol)
   Genes: YALI0F13453g

6. threonine synthase
   H2O + O-Phospho-L-homoserine => Phosphate + L-Threonine  (cytosol)
   Genes: YALI0F23221g

7. L-threonine deaminase
   L-Threonine => Ammonia + 2-Oxobutanoate  (cytosol)
   Genes: YALI0E10307g

8. threonine aldolase
   L-Threonine => Acetaldehyde + Glycine  (cytosol)
   Genes: YALI0A21417g

9. glycine hydroxymethyltransferase
   L-Serine + 5,6,7,8-Tetrahydrofolate <=> H2O + 5,10-Methylenetetrahydrofolate + Glycine  (cytosol)
   Genes: YALI0D22484g or YALI0E16346g

10. L-Serine:glyoxylate aminotransferase
   Glyoxylate + L-Serine <=> Glycine + Hydroxypyruvate  (cytosol)
   Genes: YALI0E16643g

11. L-Serine:pyruvate aminotransferase
   Pyruvate + L-Serine <=> L-Alanine + Hydroxypyruvate  (cytosol)
   Genes: YALI0E16643g

12. glycine hydroxymethyltransferase
   5,6,7,8-Tetrahydrofolate + L-Serine => H2O + 5,10-Methylenetetrahydrofolate + Glycine  (mitochondrion)
   Genes: YALI0D22484g or YALI0E16346g

13. glycine-cleavage complex (lipoamide)
   H+ + Glycine + Lipoamide => CO2 + S aminomethyldihydrolipoamide  (mitochondrion)
   Genes: YALI0E00242g and YALI0F02849g and YALI0D20768g and YALI0A09856g

14. glycine-cleavage system (lipoamide)
   5,6,7,8-Tetrahydrofolate + S aminomethyldihydrolipoamide => 5,10-Methylenetetrahydrofolate + Ammonia + Dihydrolipoamide  (mitochondrion)
   Genes: YALI0E00242g and YALI0F02849g and YALI0D20768g and YALI0A09856g

15. glycine-cleavage complex (lipoamide)
   Nicotinamide adenine dinucleotide + Dihydrolipoamide => H+ + Nicotinamide adenine dinucleotide - reduced + Lipoamide  (mitochondrion)
   Genes: YALI0E00242g and YALI0F02849g and YALI0D20768g and YALI0A09856g

16. glycine-cleavage complex (lipoylprotein)
   H+ + Glycine + Lipoylprotein => CO2 + S Aminomethyldihydrolipoylprotein  (mitochondrion)
   Genes: YALI0A09856g

17. glycine-cleavage complex (lipoylprotein)
   5,6,7,8-Tetrahydrofolate + S Aminomethyldihydrolipoylprotein => 5,10-Methylenetetrahydrofolate + Ammonia + Dihydrolipolprotein  (mitochondrion)
   Genes: YALI0F02849g

18. glycine-cleavage complex (lipoylprotein)
   Nicotinamide adenine dinucleotide + Dihydrolipolprotein => H+ + Nicotinamide adenine dinucleotide - reduced + Lipoylprotein  (mitochondrion)
   Genes: YALI0D20768g

19. L-allo-threonine aldolase
   L-Allo-threonine => Acetaldehyde + Glycine  (cytosol)
   Genes: YALI0A21417g

20. L-allo-threonine dehydrogenase
   Nicotinamide adenine dinucleotide phosphate + L-Allo-threonine <=> H+ + Nicotinamide adenine dinucleotide phosphate - reduced + L-2-Amino-3-oxobutanoate  (cytosol)
   Genes: YALI0C07414g

21. glycine C-acetyltransferase
   Coenzyme A + L-2-Amino-3-oxobutanoate => Acetyl-CoA + Glycine  (cytosol)

22. L-threonine deaminase
   L-Threonine => 2-Oxobutanoate + Ammonia  (mitochondrion)
   Genes: YALI0D02497g

23. phosphoglycerate dehydrogenase
   Nicotinamide adenine dinucleotide + 3-Phospho-D-glycerate => H+ + Nicotinamide adenine dinucleotide - reduced + 3-Phosphohydroxypyruvate  (cytosol)
   Genes: YALI0F09966g

24. phosphoserine transaminase
   L-Glutamate + 3-Phosphohydroxypyruvate => 2-Oxoglutarate + O-Phospho-L-serine  (cytosol)
   Genes: YALI0F06468g

25. phosphoserine phosphatase (L-serine)
   H2O + O-Phospho-L-serine => Phosphate + L-Serine  (cytosol)
   Genes: YALI0B20438g

26. cystathionine beta-synthase
   L-Homocysteine + L-Serine => H2O + L-Cystathionine  (cytosol)
   Genes: YALI0E09108g

27. cystathionine g-lyase
   H2O + L-Cystathionine => Ammonia + 2-Oxobutanoate + L-Cysteine  (cytosol)
   Genes: YALI0D00605g or YALI0F05874g

28. L-serine deaminase
   L-Serine => Pyruvate + Ammonia  (cytosol)
   Genes: YALI0E10307g

29. L-serine dehydrogenase
   Nicotinamide adenine dinucleotide phosphate + L-Serine => H+ + Nicotinamide adenine dinucleotide phosphate - reduced + 2-Aminomalonate semialdehyde  (cytosol)
   Genes: YALI0C07414g

30. serine racemase
   L-Serine <=> D-Serine  (cytosol)
   Genes: YALI0B19360g

Genes: YALI0D11704g, YALI0D13596g, YALI0E09108g, YALI0D00605g, YALI0F05874g, YALI0D22484g, YALI0E16346g, YALI0E00242g, YALI0F02849g, YALI0D20768g, YALI0A09856g, YALI0D01089g, YALI0F13453g, YALI0A21417g, YALI0C07414g, YALI0E10307g, YALI0D02497g, YALI0F09966g, YALI0B20438g, YALI0F06468g, YALI0F23221g, YALI0E16643g, YALI0B19360g

Subsystem: Glycine, serine and threonine metabolism